Glycolysis/gluconeogenesis in Streptococcus pyogenes MGAS315
Subsystem of AGORA2 Streptococcus pyogenes MGAS315, a genome-scale metabolic model of Streptococcus pyogenes MGAS315, version 2.01. It holds 29 reactions and 22 genes.

- H2O + Salicin 6-phosphate => 2-(Hydroxymethyl)phenol + D-Glucose 6-phosphate in the cytosol. 6-phospho-beta-glucosidase (EC 3.2.1.86), encoded by SPYM3_RS02350. MetaNetX MNXR68225.
- D-Glucose 6-phosphate <=> beta-D-glucose 6-phosphate in the cytosol. alpha-D-Glucose 6-phosphate ketol-isomerase (EC 5.3.1.9), encoded by SPYM3_RS01035. MetaNetX MNXR69084.
- beta-D-glucose 6-phosphate <=> D-Fructose 6-phosphate in the cytosol. beta-D-Glucose 6-phosphate ketol-isomerase (EC 5.3.1.9), encoded by SPYM3_RS01035. MetaNetX MNXR82946.
- ATP + D-Fructose 6-phosphate => ADP + D-Fructose 1,6-bisphosphate + H+ in the cytosol. Phosphofructokinase (EC 2.7.1.11), encoded by SPYM3_RS04915. MetaNetX MNXR102507.
- D-Fructose 1,6-bisphosphate <=> Dihydroxyacetone phosphate + Glyceraldehyde 3-phosphate in the cytosol. Fructose-Bisphosphate Aldolase (EC 4.1.2.13), encoded by SPYM3_RS08460. Rhea 14732; KEGG R01068; MetaNetX MNXR99459.
- Dihydroxyacetone phosphate <=> Glyceraldehyde 3-phosphate in the cytosol. Triose-Phosphate Isomerase (EC 5.3.1.1), encoded by SPYM3_RS02495. KEGG R01015; MetaNetX MNXR104918.
- Glyceraldehyde 3-phosphate + H2O + NADP+ => 3-Phospho-D-glycerate + 2 H+ + NADPH in the cytosol. glyceraldehyde-3-phosphate dehydrogenase (NADP+) irreversible, encoded by SPYM3_RS05535.
- 3-Phospho-D-glycerate + ATP <=> 3-Phospho-D-glyceroyl phosphate + ADP in the cytosol. Phosphoglycerate Kinase (EC 2.7.2.3), encoded by SPYM3_RS08430. Rhea 14804; KEGG R01512; MetaNetX MNXR102538.
- Glyceraldehyde 3-phosphate + NAD+ + phosphate <=> 3-Phospho-D-glyceroyl phosphate + H+ + NADH in the cytosol. Glyceraldehyde-3-Phosphate Dehydrogenase (EC 1.2.1.12, 1.2.1.59), encoded by SPYM3_RS01255. Rhea 10303; KEGG R01061; MetaNetX MNXR100040.
- D-Glycerate 2-phosphate <=> 3-Phospho-D-glycerate in the cytosol. Phosphoglycerate Mutase (EC 5.4.2.1, 5.4.2.11, 5.4.2.12), encoded by SPYM3_RS05755. Rhea 15904; KEGG R01518; MetaNetX MNXR102547.
- D-Glucose 6-phosphate <=> D-Fructose 6-phosphate in the cytosol. Glucose-6-Phosphate Isomerase (EC 5.3.1.9), encoded by SPYM3_RS01035. MetaNetX MNXR102535.
- beta D-Glucose 1-phosphate <=> beta-D-glucose 6-phosphate in the cytosol. phosphoglucomutase (EC 5.4.2.2), encoded by SPYM3_RS02590. MetaNetX MNXR6562.
- D-Glucose 1-phosphate <=> D-Glucose 6-phosphate in the cytosol. Phosphoglucomutase (EC 5.4.2.2, 5.4.2.5, 5.4.2.8), encoded by SPYM3_RS04675. KEGG R08639; MetaNetX MNXR102548.
- H2O + Salicin 6-phosphate => 2-(Hydroxymethyl)phenol + beta-D-glucose 6-phosphate in the cytosol. Salicin 6 phosphate glucohydrolase (EC 3.2.1.86), encoded by SPYM3_RS02350. MetaNetX MNXR54928.
- Arbutin 6-phosphate + H2O => D-Glucose 6-phosphate + Hydroquinone in the cytosol. Arbutin 6-phosphate glucohydrolase (EC 3.2.1.86), encoded by SPYM3_RS02350. MetaNetX MNXR80352.
- Arbutin 6-phosphate + H2O => beta-D-glucose 6-phosphate + Hydroquinone in the cytosol. Arbutin 6-phosphate glucohydrolase (EC 3.2.1.86), encoded by SPYM3_RS02350. MetaNetX MNXR79708.
- Acetate + ATP + CoA => Acetyl-CoA + AMP + Diphosphate in the cytosol. Acetyl Coenzyme A Synthetase (EC 6.2.1.1), no gene assigned. Rhea 23179; KEGG R00235; MetaNetX MNXR95413.
- S-Acetyldihydrolipoamide + CoA <=> Acetyl-CoA + dihydrolipoamide in the cytosol. pyruvate dehydrogenase (dihydrolipoamide) reversible (EC 2.3.1.12), encoded by SPYM3_RS03650. MetaNetX MNXR55828.
- dihydrolipoamide + NAD+ => H+ + lipoamide + NADH in the cytosol. pyruvate dehydrogenase (dihydrolipoamide dehydrogenase) (EC 1.8.1.4), encoded by SPYM3_RS03660. MetaNetX MNXR55548.
- Ethanol + NAD+ <=> Acetaldehyde + H+ + NADH in the cytosol. alcohol dehydrogenase (ethanol) (EC 1.1.1.1, 1.1.1.71), encoded by SPYM3_RS00350 or SPYM3_RS00355. Rhea 25293; KEGG R00754; MetaNetX MNXR95725.
- 6-Phospho-beta-D-glucosyl-(1,4)-D-glucose + H2O => D-Glucose 6-phosphate + D-glucose in the cytosol. 6-phospho-beta-glucosidase (EC 3.2.1.86), encoded by SPYM3_RS02350. MetaNetX MNXR93692.
- ATP + D-glucose => ADP + D-Glucose 6-phosphate + H+ in the cytosol. Hexokinase (D-Glucose:ATP) (EC 2.7.1.1, 2.7.1.2), encoded by SPYM3_RS06195. Rhea 17828; KEGG R00299; MetaNetX MNXR100612.
- D-Glycerate 2-phosphate <=> H2O + Phosphoenolpyruvate in the cytosol. Enolase (EC 4.2.1.11), encoded by SPYM3_RS02730. Rhea 10167; KEGG R00658; MetaNetX MNXR97932.
- ADP + H+ + Phosphoenolpyruvate => ATP + Pyruvate in the cytosol. Pyruvate Kinase (EC 2.7.1.40), encoded by SPYM3_RS04910. Rhea 18160; KEGG R00200; MetaNetX MNXR103371.
- L-lactate + NAD+ <=> H+ + NADH + Pyruvate in the cytosol. L-Lactate Dehydrogenase (EC 1.1.1.27), encoded by SPYM3_RS04395. Rhea 23447; KEGG R00703; MetaNetX MNXR101040.
- ATP + phosphate + Pyruvate => AMP + H+ + Phosphoenolpyruvate + Diphosphate in the cytosol. Pyruvate,phosphate dikinase. (EC 2.7.9.1), encoded by SPYM3_RS08020. MetaNetX MNXR4389.
- ATP + D-Fructose 1-phosphate => ADP + D-Fructose 1,6-bisphosphate + H+ in the cytosol. fructose-1-phosphate kinase (EC 2.7.1.56), encoded by SPYM3_RS08630 and SPYM3_RS03220. MetaNetX MNXR2301.
- ATP + beta D-glucose => ADP + beta-D-glucose 6-phosphate + H+ in the cytosol. ATPD-glucose 6-phosphotransferase (EC 2.7.1.1), encoded by SPYM3_RS06195. MetaNetX MNXR5673.
- ATP + D-Tagatose 6-phosphate => ADP + H+ + D-Tagatose 1,6-biphosphate in the cytosol. Phosphofructokinase (EC 2.7.1.11), encoded by (SPYM3_RS08630 and SPYM3_RS03220) or SPYM3_RS04915. MetaNetX MNXR4173.

Genes: SPYM3_RS02350, SPYM3_RS00350, SPYM3_RS00355, SPYM3_RS05535, SPYM3_RS02730, SPYM3_RS08460, SPYM3_RS08630, SPYM3_RS03220, SPYM3_RS01035, SPYM3_RS01255, SPYM3_RS06195, SPYM3_RS04395, SPYM3_RS03650, SPYM3_RS03660, SPYM3_RS04915, SPYM3_RS08430, SPYM3_RS05755, SPYM3_RS04675, SPYM3_RS02590, SPYM3_RS08020, SPYM3_RS04910, SPYM3_RS02495